948102.3 (emmamglass/ProbioticsAndWomensHealth): beta-Alanine metabolism
Organism: Mycobacteroides franklinii
9 reactions and 58 genes.
The model file names no subsystems; reactions are grouped by the subsystem or pathway that their identifiers have in BiGG, VMH, KEGG or MetaCyc, so a group may be only a fragment of its pathway.
Identifiers like miz:BAB75_27050 are KEGG genes, often of other species, which seem to stand in for this genome's matching genes.

- 3-Hydroxypropanoyl-CoA ⇌ Acrylyl-CoA + H2O in the cytosol. 3-Hydroxypropionyl-CoA hydro-lyase (EC 4.2.1.116, 4.2.1.17), encoded by miz:BAB75_27050 or mmv:MYCMA_2135 or miz:BAB75_06470 or mcv:BN43_60020 or miz:BAB75_16780 or miz:BAB75_08070 or msal:DSM43276_00524 or mche:BB28_03875 or mste:MSTE_02678 or dex:HWD60_13890 or miz:BAB75_23835 or msao:MYCSP_03540 or mmv:MYCMA_2134 or msao:MYCSP_21395 or miz:BAB75_25805 or mche:BB28_04330 or msal:DSM43276_00697 or mmv:MYCMA_1847 or msal:DSM43276_01055 or mab:MAB_1069c.
- Acrylyl-CoA + FADH2 → FAD + Propionyl-CoA in the cytosol. Propanoyl-Coa:(Acceptor) 2,3-Oxidoreductase (EC 1.3.99.3), encoded by rpa:RPA1710 or rpt:Rpal_1908 or miz:BAB75_20695 or mche:BB28_17780 or psee:FRP1_20730 or nno:NONO_c31630 or eke:EK0264_09235 or rha:RHA1_ro10306 or mche:BB28_05350 or rpa:RPA1709 or msal:DSM43276_01623 or mmv:MYCMA_0138 or mmv:MYCMA_0170 or fre:Franean1_4497 or brs:S23_58980 or mabb:MASS_4912 or psey:GU243_03785 or rca:Rcas_1889 or mthn:4412656_02658 or miz:BAB75_19775 or cuh:BJN34_31060.
- L-Aspartate + H+ → beta-Alanine + CO2 in the cytosol. L-Aspartate 1-Carboxy-Lyase (Beta-Alanine-Forming) (EC 4.1.1.11, 4.1.1.15), encoded by mche:BB28_02555 or miz:BAB75_21325.
- beta-Alanine + 2-Oxoglutarate ⇌ L-Glutamate + 3-Oxopropanoate in the cytosol. 3-Aminopropanoate:2-oxoglutarate aminotransferase (EC 2.6.1.19, 2.6.1.55), encoded by bcy:Bcer98_1481 or mab:MAB_0821 or mabl:MMASJCM_4293 or miz:BAB75_09195 or mmv:MYCMA_2454.
- NAD + CoA + 3-Oxopropanoate ⇌ NADH + CO2 + Acetyl-CoA in the cytosol. 3-Oxopropanoate:NAD+ oxidoreductase (decarboxylating, (EC 1.2.1.18, 1.2.1.27), encoded by msal:DSM43276_01057.
- NADP + CoA + 3-Oxopropanoate ⇌ NADPH + CO2 + Acetyl-CoA in the cytosol. 3-Oxopropanoate:NADP+ oxidoreductase (decarboxylating, (EC 1.2.1.18), encoded by msal:DSM43276_01057.
- 3-Aminopropanal + H2O + NAD ⇌ NADH + 2 H+ + beta-Alanine in the cytosol. 3-aminopropanal:NAD+ oxidoreductase (EC 1.2.1.-, 1.2.1.19, 1.2.1.3), encoded by miz:BAB75_25980 or msao:MYCSP_05380 or mste:MSTE_04657 or roa:Pd630_LPD05887 or msao:MYCSP_16810 or bxe:Bxe_B1418 or gdi:GDI0461.
- ATP + beta-Alanine + Pantoate → PAN + PPi + AMP + 2 H+ in the cytosol. Pantoate:Beta-Alanine Ligase (Amp-Forming) (EC 6.3.2.1), encoded by mmv:MYCMA_0270.
- H2O + O2 + 1,3-Propanediamine → NH3 + H2O2 + 3-Aminopropanal in the cytosol. Primary-Amine Oxidase (EC 1.4.3.21, 1.4.3.22, 1.4.3.6), encoded by mmv:MYCMA_04515.

Genes: miz:BAB75_27050, mmv:MYCMA_2135, miz:BAB75_06470, mcv:BN43_60020, miz:BAB75_16780, miz:BAB75_08070, msal:DSM43276_00524, mche:BB28_03875, mste:MSTE_02678, dex:HWD60_13890, miz:BAB75_23835, msao:MYCSP_03540, mmv:MYCMA_2134, msao:MYCSP_21395, miz:BAB75_25805, mche:BB28_04330, msal:DSM43276_00697, mmv:MYCMA_1847, msal:DSM43276_01055, mab:MAB_1069c, bcy:Bcer98_1481, mab:MAB_0821, mabl:MMASJCM_4293, miz:BAB75_09195, mmv:MYCMA_2454, rpa:RPA1710, rpt:Rpal_1908, miz:BAB75_20695, mche:BB28_17780, psee:FRP1_20730, nno:NONO_c31630, eke:EK0264_09235, rha:RHA1_ro10306, mche:BB28_05350, rpa:RPA1709, msal:DSM43276_01623, mmv:MYCMA_0138, mmv:MYCMA_0170, fre:Franean1_4497, brs:S23_58980, mabb:MASS_4912, psey:GU243_03785, rca:Rcas_1889, mthn:4412656_02658, miz:BAB75_19775, cuh:BJN34_31060, mche:BB28_02555, miz:BAB75_21325, miz:BAB75_25980, msao:MYCSP_05380, mste:MSTE_04657, roa:Pd630_LPD05887, msao:MYCSP_16810, bxe:Bxe_B1418, gdi:GDI0461, msal:DSM43276_01057, mmv:MYCMA_0270, mmv:MYCMA_04515